Galactose metabolism in Dorea longicatena DSM 13814
Subsystem of . (ModelSEED/MicrobiomeNotebooks), a genome-scale metabolic model of Dorea longicatena DSM 13814. It holds 24 reactions and 23 genes.
The model file names no subsystems; reactions are grouped by the subsystem or pathway that their identifiers have in BiGG, VMH, KEGG or MetaCyc, so a group may be only a fragment of its pathway.

reaction | equation | compartment | EC | gene rule | PMID
UTP:D-Tagatose 6-phosphate 1-phosphotransferase | UTP + D-Tagatose 6-phosphate -> UDP + H+ + D-Tagatose 1,6-biphosphate | cytosol | 2.7.1.11 | KJIPPC_00295 or KJIPPC_00435 or KJIPPC_01290 or KJIPPC_03130 | -
ATP:D-tagatose-6-phosphate 1-phosphotransferase | ATP + D-Tagatose 6-phosphate <-> ADP + H+ + D-Tagatose 1,6-biphosphate | cytosol | 2.7.1.11, 2.7.1.144, 2.7.1.56 | KJIPPC_00295 or KJIPPC_00435 or KJIPPC_01290 or KJIPPC_03130 | -
ITP:D-Tagatose 6-phosphate 1-phosphotransferase | ITP + D-Tagatose 6-phosphate <-> H+ + IDP + D-Tagatose 1,6-biphosphate | cytosol | 2.7.1.11 | KJIPPC_00295 or KJIPPC_00435 or KJIPPC_01290 or KJIPPC_03130 | -
3-O-alpha-D-Galactosyl-1D-myo-inositol galactohydrolase | H2O + Galactinol <-> Galactose + L-Inositol | cytosol | 3.2.1.22 | KJIPPC_00655 | -
Epimelibiose galactohydrolase | H2O + Epimelibiose <-> Galactose + D-Mannose | cytosol | 3.2.1.22 | KJIPPC_00655 | -
melibiose galactohydrolase | H2O + Melibiose <-> D-Glucose + Galactose | cytosol | 3.2.1.22 | KJIPPC_00655 | -
Galactosylglycerol galactohydrolase | H2O + Galactosylglycerol <-> Glycerol + Galactose | cytosol | 3.2.1.22 | KJIPPC_00655 | -
ATP:D-galactose 1-phosphotransferase | ATP + Galactose -> ADP + H+ + D-Galactose 1-phosphate | cytosol | 2.7.1.6 | KJIPPC_10465 | -
UTP:alpha-D-galactose-1-phosphate uridylyltransferase | UTP + D-Galactose 1-phosphate -> PPi + UDP-galactose | cytosol | 2.7.7.10 | KJIPPC_10460 | -
UDPglucose 4-epimerase | UDP-glucose <-> UDP-galactose | cytosol | 5.1.3.2 | KJIPPC_00780 or KJIPPC_04735 or KJIPPC_08660 or KJIPPC_13690 | -
UDP-D-galactopyranose furanomutase | UDP-galactose <-> UDP-D-galacto-1,4-furanose | cytosol | 5.4.99.9 | KJIPPC_12265 | -
UDPglucose:alpha-D-galactose-1-phosphate uridylyltransferase | UDP-glucose + D-Galactose 1-phosphate <-> UDP-galactose + Glucose-1-phosphate | cytosol | 2.7.7.12 | KJIPPC_10460 and KJIPPC_10460 | -
ATP:D-galactose 1-phosphotransferase | ATP + alpha-D-Galactose <-> ADP + H+ + D-Galactose 1-phosphate | cytosol | 2.7.1.6 | KJIPPC_10465 | -
Melibiitol galactohydrolase | H2O + Melibiitol <-> Galactose + Sorbitol | cytosol | 3.2.1.22 | KJIPPC_00655 | -
D-galactose 1-epimerase | Galactose <-> alpha-D-Galactose | cytosol | - | KJIPPC_03350 or KJIPPC_04970 | -
Lactose galactohydrolase | H2O + LACT <-> Galactose + ALPHA-D-GLUCOSE | cytosol | 3.2.1.108, 3.2.1.23 | KJIPPC_04265 or KJIPPC_04590 or KJIPPC_10140 or KJIPPC_12955 | -
CTP:D-Tagatose 6-phosphate 1-phosphotransferase | CTP + D-Tagatose 6-phosphate -> H+ + CDP + D-Tagatose 1,6-biphosphate | cytosol | 2.7.1.11 | KJIPPC_00295 or KJIPPC_00435 or KJIPPC_01290 or KJIPPC_03130 | -
Stachyose fructohydrolase | H2O + Stachyose <-> D-Fructose + Manninotriose | cytosol | 3.2.1.26 | KJIPPC_00570 or KJIPPC_01580 or KJIPPC_03100 or KJIPPC_12750 or KJIPPC_12750 | -
rxn03838 | H2O + Manninotriose -> Galactose + Melibiose | cytosol | 3.2.1.22 | KJIPPC_00655 | -
N-Acetyl-D-galactosamine 6-phosphate amidohydrolase | H2O + N-Acetyl-D-galactosamine 6-phosphate <-> Acetate + D-Galactosamine 6-phosphate | cytosol | 3.5.1.25 | KJIPPC_09895 | -
a-galactosidase (stachyose) | H2O + Stachyose -> Galactose + Melitose | cytosol | 3.2.1.22 | KJIPPC_00655 | -
Raffinose galactohydrolase | H2O + Melitose -> Sucrose + Galactose | cytosol | 3.2.1.22 | KJIPPC_00655 | -
sucrose glucohydrolase | H2O + Sucrose -> D-Glucose + D-Fructose | cytosol | 3.2.1.10, 3.2.1.20, 3.2.1.48 | (KJIPPC_00570 or KJIPPC_01580 or KJIPPC_03100 or KJIPPC_12750) and KJIPPC_12750 | -
Raffinose fructohydrolase | H2O + Melitose -> D-Fructose + Melibiose | cytosol | 3.2.1.26 | KJIPPC_00570 or KJIPPC_01580 or KJIPPC_03100 or KJIPPC_12750 | -